One subsystem of 1950450.0 (lanl/friendlyNets), a genome-scale metabolic model of Bacteroidales bacterium UBA2716: 19 reactions and 29 genes.
The model file names no subsystems; reactions are grouped by the subsystem or pathway that their identifiers have in BiGG, VMH, KEGG or MetaCyc, so a group may be only a fragment of its pathway.

1. ATP:L-aspartate 4-phosphotransferase, EC 2.7.2.4
   ATP + L-Aspartate ⇌ 4-Phospho-L-aspartate + ADP  (cytosol)
   Genes: MDA3821410.1 or MDA3822485.1

2. L-Aspartate-4-semialdehyde:NADP+ oxidoreductase (phosphorylating), EC 1.2.1.11
   NADPH + H+ + 4-Phospho-L-aspartate → NADP + Phosphate + L-Aspartate4-semialdehyde  (cytosol)
   Genes: MDA3821473.1 or MDA3822846.1

3. O-phospho-L-serine phosphohydrolase, EC 3.1.3.3
   phosphoserine + H2O → Phosphate + L-Serine  (cytosol)
   Genes: MDA3823340.1

4. L-serine ammonia-lyase, EC 4.2.1.13, 4.3.1.17, 4.3.1.19
   L-Serine → NH3 + Pyruvate  (cytosol)
   Genes: MDA3823943.1 and MDA3823943.1

5. 5,10-Methylenetetrahydrofolate:glycine hydroxymethyltransferase, EC 2.1.2.1
   H2O + Glycine + 5-10-Methylenetetrahydrofolate ⇌ Tetrahydrofolate + L-Serine  (cytosol)
   Genes: MDA3821436.1 or MDA3824309.1 or MDA3821913.1

6. L-serine hydro-lyase [adding 1-C-(indol-3-yl)glycerol 3-phosphate; L-tryptophan and glyceraldehyde-3-phosphate-forming], EC 4.2.1.20
   L-Serine + Indoleglycerol phosphate → H2O + L-Tryptophan + Glyceraldehyde3-phosphate  (cytosol)
   Genes: MDA3823157.1 and MDA3823156.1

7. S-aminomethyldihydrolipoylprotein:(6S)-tetrahydrofolate aminomethyltransferase (ammonia-forming), EC 2.1.2.10
   Tetrahydrofolate + S-Aminomethyldihydrolipoylprotein → NH3 + 5-10-Methylenetetrahydrofolate + Dihydrolipolprotein  (cytosol)
   Genes: MDA3822613.1

8. dihydrolipoylprotein:NAD+ oxidoreductase, EC 1.8.1.4
   Dihydrolipolprotein + NAD ⇌ Lipoylprotein + NADH + H+  (cytosol)
   Genes: MDA3822126.1

9. glycine:lipoylprotein oxidoreductase (decarboxylating and acceptor-aminomethylating), EC 1.4.4.2
   Glycine + H+ + Lipoylprotein → S-Aminomethyldihydrolipoylprotein + CO2  (cytosol)
   Genes: MDA3823714.1 or MDA3821599.1 or MDA3823447.1

10. O-phospho-L-homoserine phosphate-lyase (adding water;L-threonine-forming), EC 4.2.3.1, 4.2.99.2
   O-Phospho-L-homoserine + H2O → Phosphate + L-Threonine  (cytosol)
   Genes: MDA3823918.1

11. L-Threonine:NAD+ oxidoreductase, EC 1.1.1.103
   NAD + L-Threonine ⇌ L-2-Amino-acetoacetate + NADH + H+  (cytosol)
   Genes: MDA3821747.1

12. L-threonine acetaldehyde-lyase (glycine-forming), EC 4.1.2.5
   L-Threonine ⇌ Glycine + Acetaldehyde  (cytosol)
   Genes: MDA3821038.1

13. L-Allothreonine acetaldehyde-lyase, EC 4.1.2.48, 4.1.2.49, 4.1.2.5
   L-Allothreonine ⇌ Glycine + Acetaldehyde  (cytosol)
   Genes: MDA3821038.1

14. Acetyl-CoA:glycine C-acetyltransferase, EC 2.3.1.29
   Acetyl-CoA + Glycine → CoA + L-2-Amino-acetoacetate  (cytosol)
   Genes: MDA3821746.1

15. Succinyl-CoA:glycine C-succinyl-transferase(decarboxylating), EC 2.3.1.37
   Glycine + H+ + Succinyl-CoA → CoA + CO2 + 5-Aminolevulinate  (cytosol)

16. 3-Phospho-D-glycerate:NAD+ 2-oxidoreductase, EC 1.1.1.95
   NAD + 3-Phosphoglycerate ⇌ 3-Phosphonooxypyruvate + NADH + H+  (cytosol)
   Genes: MDA3823120.1 or MDA3823592.1

17. 3-Phosphoserine:2-oxoglutarate aminotransferase, EC 2.6.1.52
   2-Oxoglutarate + phosphoserine ⇌ L-Glutamate + 3-Phosphonooxypyruvate  (cytosol)
   Genes: MDA3823593.1

18. L-cystathionine cysteine-lyase (deaminating; 2-oxobutanoate-forming), EC 4.4.1.1
   Cystathionine + H2O → NH3 + L-Cysteine + 2-Oxobutyrate  (cytosol)
   Genes: MDA3823041.1

19. choline dehydrogenase, EC 1.1.1.1
   NAD + Choline ⇌ Betaine aldehyde + NADH + H+  (cytosol)
   Genes: MDA3822232.1 or MDA3821900.1 or MDA3821302.1 or MDA3823332.1 or MDA3824282.1

Genes: MDA3823943.1, MDA3822126.1, MDA3821410.1, MDA3822485.1, MDA3821436.1, MDA3824309.1, MDA3821913.1, MDA3821473.1, MDA3822846.1, MDA3823340.1, MDA3823918.1, MDA3823714.1, MDA3821599.1, MDA3823447.1, MDA3823120.1, MDA3823592.1, MDA3822613.1, MDA3821747.1, MDA3823041.1, MDA3821038.1, MDA3822232.1, MDA3821900.1, MDA3821302.1, MDA3823332.1, MDA3824282.1, MDA3823157.1, MDA3823156.1, MDA3821746.1, MDA3823593.1

Subsystem: Glycine, serine and threonine metabolism